Nitrogen metabolism - Sphingobium sp. RSMS
KEGG pathway sprs00910
Organism: Sphingobium sp. RSMS (Prokaryotes > Bacteria > Alphaproteobacteria > Sphingobium)
Genes are placed on KEGG's reference pathway by orthology. The organism may not use every step.
Only part of this genome's gene assignments is listed here.
Class: Metabolism > Energy metabolism

Assimilatory nitrate reduction, nitrate => ammonia (module M00531, complete in this genome):
(1) Nitrate => Nitrite. Reaction R00791 or R00794 or R00796 or R00798.
(2) Nitrite => Ammonia. Ammonia + 3 NAD+ + 2 H2O <=> Nitrite + 3 NADH + 3 H+ (R00787, EC 1.7.1.4). Catalysed by nitrite reductase [NAD(P)H] small subunit: nirD (EGM87_11095); nitrite reductase [NAD(P)H] large subunit: nirB (EGM87_11100). Alternatively: Ammonia + 3 NADP+ + 2 H2O <=> Nitrite + 3 NADPH + 3 H+ (R00789, EC 1.7.1.4). Catalysed by nitrite reductase [NAD(P)H] small subunit: nirD; nitrite reductase [NAD(P)H] large subunit: nirB.

Further reactions:
* Ammonia => L-Glutamine. ATP + L-Glutamate + Ammonia <=> ADP + Orthophosphate + L-Glutamine (R00253, EC 6.3.1.2). Catalysed by glutamine synthetase: glnA (EGM87_07280).
* L-Glutamate <=> Ammonia. L-Glutamate + NAD+ + H2O <=> 2-Oxoglutarate + Ammonia + NADH + H+ (R00243, EC 1.4.1.2). Catalysed by glutamate dehydrogenase: EGM87_10615.
* L-Glutamate <=> Ammonia. L-Glutamate + NADP+ + H2O <=> 2-Oxoglutarate + Ammonia + NADPH + H+ (R00248, EC 1.4.1.13). Catalysed by glutamate synthase (NADPH) large chain: gltB (EGM87_15780); glutamate synthase (NADPH) small chain: EGM87_15790.
* L-Glutamine => L-Glutamate. 2 L-Glutamate + NADP+ <=> L-Glutamine + 2-Oxoglutarate + NADPH + H+ (R00114, EC 1.4.1.13). Catalysed by glutamate synthase (NADPH) large chain: gltB; glutamate synthase (NADPH) small chain: EGM87_15790.
* Formamide => Ammonia + Formate. Formamide + H2O <=> Formate + Ammonia (R00524, EC 3.5.1.49). Catalysed by formamidase: EGM87_18525.

Other genes on the map:
* ntrB (EGM87_05705): nitrate/nitrite transport system permease protein [K15577]

Modules complete in this genome:
* Assimilatory nitrate reduction, nitrate => ammonia (M00531)
